Cell Envelope Biosynthesis in Burkholderia gladioli
Subsystem of Burkholderia.gladioli_15_model (LanCong07/maize), a genome-scale metabolic model of Burkholderia gladioli. It holds 9 reactions.
The model file names no subsystems; reactions are grouped by the subsystem or pathway that their identifiers have in BiGG, VMH, KEGG or MetaCyc, so a group may be only a fragment of its pathway.

reaction | equation | compartment | EC | gene rule | PMID
ALAALAr: D-alanine-D-alanine ligase (reversible) | 2 D-Alanine + ATP ⇌ ADP + D-Alanyl-D-alanine + H+ + Phosphate | cytosol | 6.3.2.4 | - | -
UGMDDS: UDP-N-acetylmuramoyl-L-alanyl-D-glutamyl-meso-2,6-diaminopimeloyl-D-alanyl-D-alanine synthetase | D-Alanyl-D-alanine + ATP + UDP-N-acetylmuramoyl-L-alanyl-D-gamma-glutamyl-meso-2,6-diaminopimelate → ADP + H+ + Phosphate + UDP-N-acetylmuramoyl-L-alanyl-D-glutamyl-meso-2,6-diaminopimeloyl-D-alanyl-D-alanine | cytosol | 6.3.2.10 | - | -
PAPPT3: Phospho-N-acetylmuramoyl-pentapeptide-transferase (meso-2,6-diaminopimelate) | Undecaprenyl phosphate + UDP-N-acetylmuramoyl-L-alanyl-D-glutamyl-meso-2,6-diaminopimeloyl-D-alanyl-D-alanine → Undecaprenyl-diphospho-N-acetylmuramoyl-L-alanyl-D-glutamyl-meso-2,6-diaminopimeloyl-D-alanyl-D-alanine + UMP | cytosol | 2.7.8.13 | - | -
UAGPT3: UDP-N-acetylglucosamine-N-acetylmuramyl-(pentapeptide)pyrophosphoryl-undecaprenol N-acetylglucosamine transferase | UDP-N-acetyl-D-glucosamine + Undecaprenyl-diphospho-N-acetylmuramoyl-L-alanyl-D-glutamyl-meso-2,6-diaminopimeloyl-D-alanyl-D-alanine → H+ + Undecaprenyl-diphospho-N-acetylmuramoyl-(N-acetylglucosamine)-L-ala-D-glu-meso-2,6-diaminopimeloyl-D-ala-D-ala + UDP | cytosol | 2.4.1.227 | - | -
FACOAE100: Fatty-acid-CoA thioesterase (decanoate) | Decanoyl-CoA (n-C10:0CoA) + H2O → Coenzyme A + Decanoate (n-C10:0) + H+ | cytosol | 3.1.2.2 | - | -
GALUi: UTP-glucose-1-phosphate uridylyltransferase (irreversible) | D-Glucose 1-phosphate + H+ + UTP → Diphosphate + UDPglucose | cytosol | 2.7.7.64, 2.7.7.9 | - | -
UAPGR: UDP-N-acetylenolpyruvoylglucosamine reductase | H+ + Nicotinamide adenine dinucleotide phosphate - reduced + UDP-N-acetyl-3-O-(1-carboxyvinyl)-D-glucosamine → Nicotinamide adenine dinucleotide phosphate + UDP-N-acetylmuramate | cytosol | 1.3.1.98 | - | -
UDCPDP: Undecaprenyl-diphosphatase | H2O + Undecaprenyl diphosphate → H+ + Phosphate + Undecaprenyl phosphate | cytosol | - | - | -
Boundary reactions, extracellular space, leaves the system: Undecaprenyl phosphate.